Glycosphingolipid biosynthesis-lacto and neolacto series in Homo sapiens
Subsystem of HOP62 (SysBioChalmers/EnzymeConstrained_humanModels), a genome-scale metabolic model of Homo sapiens. It holds 15 reactions and 11 genes.

1. Lactosylceramide 1, 3-N-Acetyl-Beta-D-Glucosaminyltransferase, EC 2.4.1.206
   LacCer pool + UDP-N-acetylglucosamine → H+ + lc3Cer + UDP  (cytosol)
   Genes: B3GNT5

2. HMR 0875, EC 2.4.1.-
   lc3Cer + UDP-galactose → H+ + paragloboside + UDP  (cytosol)
   Genes: B4GALT1 or B4GALT2 or B4GALT4 or B4GALT3

3. Neolactotetraosylceramide Alpha-2, 3-Sialyltransferase, EC 2.4.99.10
   CMP-N-acetylneuraminate + paragloboside → CMP + H+ + sialyl-3-paragloboside  (cytosol)
   Genes: ST3GAL6

4. 4-Galactosyl-N-Acetylglucosaminide 3-Alpha-L-Fucosyltransferase, EC 2.4.1.152, 2.4.1.-
   GDP-L-fucose + sialyl-3-paragloboside → GDP + H+ + IV3NeuAc,III3Fuc-nLc4Cer  (cytosol)
   Genes: FUT4

5. N-Acetyllactosaminide Beta-1, 3-N-Acetylglucosaminyltransferase, EC 2.4.1.149, 2.4.1.-
   paragloboside + UDP-N-acetylglucosamine → H+ + nLc5Cer + UDP  (cytosol)
   Genes: B3GNT2 or B4GAT1

6. HMR 0890, EC 2.4.1.-
   nLc5Cer + UDP-galactose → H+ + nLc6Cer + UDP  (cytosol)
   Genes: B4GALT1 or B4GALT2 or B4GALT4 or B4GALT3

7. HMR_0891, EC 2.4.1.149, 2.4.1.-
   nLc6Cer + UDP-N-acetylglucosamine → H+ + nLc7Cer + UDP  (cytosol)
   Genes: B3GNT2 or B4GAT1

8. HMR_0892, EC 2.4.1.-
   nLc7Cer + UDP-galactose → H+ + nLc8Cer + UDP  (cytosol)
   Genes: B3GNT3

9. HMR_0893, EC 2.4.1.152, 2.4.1.65, 2.4.1.-
   GDP-L-fucose + nLc8Cer → G00084 + GDP + H+  (cytosol)
   Genes: FUT4

10. HMR_0894, EC 2.4.1.152, 2.4.1.65, 2.4.1.-
   G00084 + GDP-L-fucose → G00085 + GDP + H+  (cytosol)
   Genes: FUT4

11. HMR_0895, EC 2.4.1.152, 2.4.1.65, 2.4.1.-
   G00085 + GDP-L-fucose → G00086 + GDP + H+  (cytosol)
   Genes: FUT4

12. HMR 0906, EC 2.4.1.150
   nLc6Cer + UDP-N-acetylglucosamine → G00077 + H+ + UDP  (cytosol)
   Genes: GCNT2

13. HMR 0910, EC 2.4.99.10
   CMP-N-acetylneuraminate + nLc6Cer → CMP + H+ + VI3NeuAc-nLc6Cer  (cytosol)
   Genes: ST3GAL6

14. 4-Galactosyl-N-Acetylglucosaminide 3-Alpha-L-Fucosyltransferase, EC 2.4.1.152, 2.4.1.65, 2.4.1.-
   GDP-L-fucose + nLc6Cer → GDP + H+ + III3Fuc-nLc6Cer  (cytosol)
   Genes: FUT4

15. UDP-Alpha-D-Galactose:Sphingosine 1-Beta-Galactosyltransferase, EC 2.4.1.23
   sphingosine + UDP-galactose ⇌ H+ + psychosine + UDP  (cytosol)

Genes: B3GNT5, B4GALT1, B4GALT2, B4GALT4, B4GALT3, ST3GAL6, FUT4, B3GNT2, B4GAT1, B3GNT3, GCNT2